palmitate biosynthesis II (bacteria and plants) in an organism that the file does not name
Subsystem of halo_metacycmodel_100 (Halo-GEM), a genome-scale metabolic model of an organism that the file does not name. It holds 21 reactions and 6 genes.

- (R)-3-Hydroxydecanoyl-[acyl-carrier protein] → O-(S-2E-decenoylpantetheine-4'-phosphoryl)-L-serine residue + H2O in the system. (R)3-hydroxydecenoyl-[acp]-[acyl-carrier protein]hydro-lyase (trans-Delta2-decenoyl-[acyl-carrier-protein]-forming);(R)-3-hydroxydecanoyl-[acp] dehydratase;(3R)-3-hydroxydecanoyl-[acyl-carrier protein] dehydratase;3-hydroxydecanoyl-[acp] dehydrase;(3R)-3-hydroxydecanoyl-[acp] dehydratase;3-hydroxydecanoyl-[acyl-carrier-protein] dehydratase (EC 2.3.1.86, 2.3.1.85, 4.2.1.59), encoded by TD01GL000148 or TD01GL000534.
- NADH + H+ + O-(S-2E-decenoylpantetheine-4'-phosphoryl)-L-serine residue → Decanoyl-ACP + NAD+ in the system. decanoyl-[acp] reductase;decanoyl-[acyl-carrier-protein] reductase (EC 1.3.1.9), encoded by TD01GL002067.
- Decanoyl-ACP + Malonyl-acyl-carrierprotein- + H+ → 3-oxododecanoyl-acp + Acyl carrier protein + CO2 in the system. 3-oxo-dodecanoyl-[acp] synthase;beta-ketododecanoyl-[acp] synthase;decanoyl-[acp]:malonyl-[acyl-carrier protein] C-acyltransferase (decarboxylating) (EC 2.3.1.179, 2.3.1.41), encoded by TD01GL000147.
- HMA → (2E)-Tetradecenoyl-[acp] + H2O in the system. (3R)-3-hydroxymyristoyl-[acyl-carrier protein] dehydratase;(R)-3-hydroxymyristoyl-[acp] dehydratase;(R)3-hydroxymyristoyl-[acp]-[acyl-carrier protein]hydro-lyase (trans-tetradeca-2-enoyl-[acyl-carrier-protein]-forming) (EC 2.3.1.86, 2.3.1.85, 4.2.1.59), encoded by TD01GL000534.
- NADH + H+ + (2E)-Tetradecenoyl-[acp] → Myristoyl-ACP + NAD+ in the system. myristoyl-[acyl-carrier-protein] reductase;myristoyl-[acp] reductase (EC 1.3.1.9), encoded by TD01GL002067.
- Malonyl-acyl-carrierprotein- + Myristoyl-ACP + H+ → 3-oxohexadecanoyl-acp + Acyl carrier protein + CO2 in the system. myristoyl-[acyl-carrier protein]:malonyl-[acyl-carrier protein] C-acyltransferase (decarboxylating);beta-ketopalmityl-[acp] synthase;3-oxo-palmitoyl-[acp] synthase (EC 2.3.1.179, 2.3.1.41), encoded by TD01GL000147.
- Acetoacetyl-ACP + NADPH + H+ → Beta-3-hydroxybutyryl-ACPs + NADP+ in the system. acetoacetyl-[acp] reductase;acetoacyl-[acp] reductase;acetoacetyl-[acyl-carrier-protein]:NADPH+ oxidoreductase;acetoacetyl-[acyl-carrier protein] reductase;3-oxoacyl-[acyl-carrier-protein] reductase (EC 2.3.1.86, 2.3.1.85, 1.1.1.100), encoded by TD01GL002267.
- Beta-3-hydroxybutyryl-ACPs → Crotonyl-ACPs + H2O in the system. 3-hydroxyacyl-ACP dehydratase, mitochondrial;(3R)-3-hydroxybutanoyl-[acyl-carrier-protein] dehydrase;(R)-3-hydroxybutanoyl-[acyl-carrier protein] hydro-lyase;(R)-3-hydroxybutanoyl-[acp] dehydratase;(3R)-3-hydroxybutanoyl-[acyl-carrier protein] dehydratase (EC 2.3.1.86, 2.3.1.85, 4.2.1.59), encoded by TD01GL000534.
- Crotonyl-ACPs + NADH + H+ → Butyryl-ACP + NAD+ in the system. crotonyl-[acyl-carrier-protein] reductase (NADH);crotonyl-[acp] reductase (EC 1.3.1.9), encoded by TD01GL002067 or TD01GL002790.
- Butyryl-ACP + Malonyl-acyl-carrierprotein- + H+ → 3-Oxohexanoyl-[acp] + Acyl carrier protein + CO2 in the system. butyryl-[acp]:malonyl-[acyl-carrier protein] C-acyltransferase (decarboxylating);3-oxo-hexanoyl-[acp] synthase;3-oxoacyl-[acyl-carrier-protein] synthase;beta-ketohexanoyl-[acp] synthase (EC 2.3.1.179, 2.3.1.41), encoded by TD01GL000147.
- 3-Hydroxy-octanoyl-ACPs → (2E)-Octenoyl-[acp] + H2O in the system. (R)3-hydroxyoctanoyl-[acp]-[acyl-carrier protein]hydro-lyase (trans-oct-2-enoyl-[acyl-carrier-protein]-forming);(3R)-3-hydroxyoctanoyl-[acyl-carrier protein] dehydratase;(R)-3-hydroxyoctanoyl-[acp]dehydratase;3-hydroxyoctanoyl-[acp] dehydratase;3-hydroxyoctanoyl-[acyl-carrier-protein] dehydratase (EC 2.3.1.86, 2.3.1.85, 4.2.1.59), encoded by TD01GL000534.
- (2E)-Octenoyl-[acp] + NADH + H+ → NAD+ + Octanoyl-ACP in the system. octanoyl-[acp] reductase;octanoyl-[acyl-carrier-protein] reductase (EC 1.3.1.9), encoded by TD01GL002067.
- Malonyl-acyl-carrierprotein- + Octanoyl-ACP + H+ → 3-oxodecanoyl-acp + Acyl carrier protein + CO2 in the system. beta-ketodecanoyl-[acp] synthase;octanoyl-[acp]:malonyl-[acyl-carrier protein] C-acyltransferase (decarboxylating);3-oxodecanoyl-[acp] synthase (EC 2.3.1.179, 2.3.1.41), encoded by TD01GL000147.
- D-3-Hydroxyhexanoyl-[acp] → (2E)-Hexenoyl-[acp] + H2O in the system. (R)-3-hydroxyhexanoyl-[acp] dehydratase;(3R)-3-hydroxyhexanoyl-[acyl-carrier protein] dehydratase;(R)3-hydroxyhexanoyl-[acp]-[acyl-carrier protein]hydro-lyase (trans-hex-2-enoyl-[acyl-carrier-protein]-forming) (EC 2.3.1.86, 2.3.1.85, 4.2.1.59), encoded by TD01GL000534.
- (2E)-Hexenoyl-[acp] + NADH + H+ → Hexanoyl-ACP + NAD+ in the system. hexanoyl-[acyl-carrier-protein] reductase;hexanoyl-[acp] reductase (EC 1.3.1.9), encoded by TD01GL002067.
- Hexanoyl-ACP + Malonyl-acyl-carrierprotein- + H+ → 3-oxooctanoyl-acp + Acyl carrier protein + CO2 in the system. beta-ketooctanoyl-[acp] synthase;hexanoyl-[acp]:malonyl-[acyl-carrier protein] C-acyltransferase (decarboxylating);3-oxo-octanoyl-[acp] synthase (EC 2.3.1.179, 2.3.1.41), encoded by TD01GL000147.
- D-3-Hydroxydodecanoyl-[acp] → (2E)-Dodecenoyl-[acp] + H2O in the system. (3R)-3-hydroxydodecanoyl dehydratase;(R)-3-hydroxydodecanoyl-[acp] dehydratase;(3R)-3-hydroxydodecanoyl-[acyl-carrier protein] dehydratase;(R)3-hydroxydodecanoyl-[acp]-[acyl-carrier protein]hydro-lyase (trans-dodeca-2-enoyl-[acyl-carrier-protein]-forming) (EC 2.3.1.86, 2.3.1.85, 4.2.1.59), encoded by TD01GL000534.
- (2E)-Dodecenoyl-[acp] + NADH + H+ → Dodecanoyl-ACP + NAD+ in the system. dodecanoyl-[acp] reductase;dodecanoyl-[acyl-carrier-protein] reductase;dodeconyl-[acp] reductase (EC 1.3.1.9), encoded by TD01GL002067.
- Dodecanoyl-ACP + Malonyl-acyl-carrierprotein- + H+ → 3-oxotetradecanoyl-acp + Acyl carrier protein + CO2 in the system. 3-oxo-meristoyl-[acp] synthase;a dodecanoyl-[acp]:malonyl-[acyl-carrier protein] C-acyltransferase (decarboxylating);beta-ketomeristoyl-[acp] synthase (EC 2.3.1.179, 2.3.1.41, 2.3.1.85, 2.3.1.86), encoded by TD01GL000147.
- O-(S-3R-hydroxyhexadecanoylpantetheine-4'-phosphoryl)-L-serine residue → (2E)-Hexadecenoyl-[acp] + H2O in the system. (R)-3-hydroxypalmitoyl-ACP dehydratase;3-hydroxypalmitoyl-[acp] dehydratase;(3R)-3-hydroxypalmitoyl-[acyl-carrier protein] dehydratase (EC 2.3.1.86, 2.3.1.85, 4.2.1.59), encoded by TD01GL000534. PMID 4881058.
- (2E)-Hexadecenoyl-[acp] + NADH + H+ → NAD+ + Palmitoyl-ACP in the system. palmitoyl-[acp] reductase;palmitoyl-[acyl-carrier-protein] reductase (EC 1.3.1.9), encoded by TD01GL002067.